Phosphonate and phosphinate metabolism in [Bacteroides] sp. 43 108 (metagenomic species pangenome msp_0646)
Subsystem of Gut microbiome atlas model msp_0646, a genome-scale metabolic model of [Bacteroides] sp. 43 108 (metagenomic species pangenome msp_0646). It holds 3 reactions.
The model file names no subsystems; reactions are grouped by the subsystem or pathway that their identifiers have in BiGG, VMH, KEGG or MetaCyc, so a group may be only a fragment of its pathway.

reaction | equation | compartment | EC | gene rule | PMID
CTP:choline-phosphate cytidylyltransferase | CTP + H+ + 2-Trimethylaminoethylphosphonate ⇌ PPi + CMP-2-trimethylaminoethylphosphonate | cytosol | 2.7.7.15 | - | -
(2-Aminoethyl)phosphonate:pyruvate aminotransferase | Pyruvate + Ciliatine ⇌ L-Alanine + Phosphonoacetaldehyde | cytosol | 2.6.1.37 | - | -
2-Phosphonoacetaldehyde phosphonohydrolase | H2O + Phosphonoacetaldehyde → Phosphate + Acetaldehyde | cytosol | 3.11.1.1 | - | -